Tyrosine metabolism in Enterococcus faecium 9830512 2
Subsystem of AGORA2 Enterococcus faecium 9830512 2, a genome-scale metabolic model of Enterococcus faecium 9830512 2, version 2.01. It holds 5 reactions and 8 genes.

- L-dopa + H+ -> CO2 + Dopamine in the cytosol. 3-Hydroxy-L-Tyrosine Carboxy-Lyase (EC 4.1.1.28), encoded by 1157435.3.315.peg or 1157435.3.382.peg.
- NAD+ + Prephenate -> 3-(4-hydroxyphenyl)pyruvate + CO2 + NADH in the cytosol. prephenate dehydrogenase (EC 1.3.1.12), encoded by 1157435.3.1636_15.peg.
- 2-Oxoglutarate + L-tyrosine <-> 3-(4-hydroxyphenyl)pyruvate + L-glutamate in the cytosol. Tyrosine Transaminase (EC 2.6.1.1, 2.6.1.5, 2.6.1.57, 2.6.1.9), encoded by 1157435.3.1075_21.peg or 1157435.3.1272_21.peg or 1157435.3.1418_21.peg or 1157435.3.932_21.peg.
- NADP+ + Prephenate -> 3-(4-hydroxyphenyl)pyruvate + CO2 + NADPH in the cytosol. PrephenateNADP+ oxidoreductase(decarboxylating) (EC 1.3.1.13), encoded by SGK_RS11115.
- H+ + L-tyrosine -> CO2 + Tyramine in the cytosol. L-Tyrosine Carboxy-Lyase (EC 4.1.1.25, 4.1.1.28), encoded by 1157435.3.315.peg or 1157435.3.382.peg.

Genes: 1157435.3.315.peg, 1157435.3.382.peg, 1157435.3.1636_15.peg, SGK_RS11115, 1157435.3.1075_21.peg, 1157435.3.1272_21.peg, 1157435.3.1418_21.peg, 1157435.3.932_21.peg